A KEGG organism pathway
Organism: Candidatus Arthromitus sp. SFB-mouse-Yit (Prokaryotes > Bacteria > Clostridia > Neoarthromitus)
Genes are placed on KEGG's reference pathway by orthology. The organism may not use every step.

Genes:
* secY (MOUSESFB_1286): preprotein translocase, SecY subunit [K03076]
* secE (MOUSESFB_1319): preprotein translocase subunit SecE [K03073]
* secG (MOUSESFB_0182): preprotein translocase subunit SecG [K03075]
* secD (MOUSESFB_0804): protein-export membrane protein SecD [K03072]
* secF (MOUSESFB_0803): preprotein translocase subunit SecF [K03074]
* yajC (MOUSESFB_0808): preprotein translocase subunit YajC [K03210]
* oxaA (MOUSESFB_1418): putative membrane protein OxaA [K03217]
* secA (MOUSESFB_1175): preprotein translocase, SecA subunit [K03070; EC 7.4.2.8]
* ffh (MOUSESFB_0628): signal recognition particle protein [K03106; EC 3.6.5.4]
* ftsY (MOUSESFB_0626): signal recognition particle-docking protein FtsY [K03110]
* lepB (MOUSESFB_0301): signal peptidase I [K03100; EC 3.4.21.89]
* lepB (MOUSESFB_0137): signal peptidase I [K03100; EC 3.4.21.89]
* lspA (MOUSESFB_1163): lipoprotein signal peptidase [K03101; EC 3.4.23.36]

The pathway described above: Protein export - Candidatus Arthromitus sp. SFB-mouse-Yit
KEGG pathway asm03060
Class: Genetic Information Processing > Folding, sorting and degradation
